Aflatoxin biosynthesis in Corynebacterium pseudotuberculosis 42/02-A
Subsystem of Path2Models BMID000000142096, a genome-scale metabolic model of Corynebacterium pseudotuberculosis 42/02-A. It holds 1 reaction and 2 genes.
The model assigns no subsystems; reactions are grouped by the KEGG pathway of their KEGG reaction, so a group may be only a fragment of its pathway. Arrows are two-way because the pipeline did not curate directions.

1. Acetyl-CoA:carbon-dioxide ligase (ADP-forming), EC 6.4.1.2
   H(+) + malonyl-CoA(5-) + ADP + phosphate <=> acetyl-CoA(4-) + ATP + bicarbonate  (intracellular)
   Genes: Cp4202_0601 or Cp4202_0471

Genes: Cp4202_0601, Cp4202_0471